# Lipoic acid metabolism - Salmonella enterica subsp. enterica serovar Enteritidis EC20090135
KEGG pathway sena00785
Organism: Salmonella enterica subsp. enterica serovar Enteritidis EC20090135 (Prokaryotes > Bacteria > Enterobacteria > Salmonella)
Projected from a reference pathway through KEGG orthologs, so not all of it need apply to this organism.
Class: Metabolism > Metabolism of cofactors and vitamins

[Pyruvate oxidation, pyruvate => acetyl-CoA (module M00307, complete in this genome)]
Step 1: Pyruvate + Thiamin diphosphate => 2-(alpha-Hydroxyethyl)thiamine diphosphate. Pyruvate + Thiamin diphosphate <=> 2-(alpha-Hydroxyethyl)thiamine diphosphate + CO2 (R00014, EC 1.2.4.1). Catalysed by pyruvate dehydrogenase E1 component: aceE (AU38_00770).
Step 2: 2-(alpha-Hydroxyethyl)thiamine diphosphate + Enzyme N6-(lipoyl)lysine <=> [Dihydrolipoyllysine-residue acetyltransferase] S-acetyldihydrolipoyllysine + Thiamin diphosphate (R03270, EC 1.2.4.1). Catalysed by pyruvate dehydrogenase E1 component: aceE.
Step 3: [Dihydrolipoyllysine-residue acetyltransferase] S-acetyldihydrolipoyllysine => Acetyl-CoA + Enzyme N6-(dihydrolipoyl)lysine. Acetyl-CoA + Enzyme N6-(dihydrolipoyl)lysine <=> CoA + [Dihydrolipoyllysine-residue acetyltransferase] S-acetyldihydrolipoyllysine (R02569, EC 2.3.1.12). Catalysed by pyruvate dehydrogenase E2 component (dihydrolipoyllysine-residue acetyltransferase): aceF (AU38_00775).
  Alternative to steps 1-3: Pyruvate => Acetyl-CoA. Pyruvate + CoA + NAD+ <=> Acetyl-CoA + CO2 + NADH + H+ (R00209, EC 1.2.1.104). Catalysed by pyruvate dehydrogenase E1 component: aceE; dihydrolipoyl dehydrogenase: AU38_00780; pyruvate dehydrogenase E2 component (dihydrolipoyllysine-residue acetyltransferase): aceF. Alternatively: 2 Reduced ferredoxin + Acetyl-CoA + CO2 + 2 H+ <=> 2 Oxidized ferredoxin + Pyruvate + CoA (R01196, EC 1.2.7.1). Catalysed by pyruvate-ferredoxin/flavodoxin oxidoreductase: AU38_07235. Alternatively: Pyruvate + CoA + Oxidized flavodoxin <=> Acetyl-CoA + CO2 + Reduced flavodoxin (R10866, EC 1.2.8.1). Catalysed by pyruvate-ferredoxin/flavodoxin oxidoreductase: AU38_07235.
Step 4: Enzyme N6-(dihydrolipoyl)lysine <=> Enzyme N6-(lipoyl)lysine. Enzyme N6-(dihydrolipoyl)lysine + NAD+ <=> Enzyme N6-(lipoyl)lysine + NADH + H+ (R07618, EC 1.8.1.4). Catalysed by dihydrolipoyl dehydrogenase: AU38_00780.

[Lipoic acid biosynthesis, plants and bacteria, octanoyl-ACP => dihydrolipoyl-E2/H (module M00881, complete in this genome)]
Step 1: Octanoyl-[acp] => [Lipoyl-carrier protein E2]-N6-octanoyl-L-lysine. Octanoyl-[acp] + Lipoyl-carrier protein E2 <=> [Lipoyl-carrier protein E2]-N6-octanoyl-L-lysine + Acyl-carrier protein (R12427, EC 2.3.1.181). Catalysed by lipoyl(octanoyl) transferase: AU38_03090.
Step 2: [Lipoyl-carrier protein E2]-N6-octanoyl-L-lysine => Enzyme N6-(dihydrolipoyl)lysine. [Lipoyl-carrier protein E2]-N6-octanoyl-L-lysine + [Fe-S] cluster scaffold protein carrying a [4Fe-4S]2+ cluster + 2 S-Adenosyl-L-methionine + 2 Reduced [2Fe-2S] ferredoxin + 8 H+ <=> Enzyme N6-(dihydrolipoyl)lysine + [Fe-S] cluster scaffold protein + 2 Hydrogen sulfide + 4 Fe2+ + 2 L-Methionine + 2 5'-Deoxyadenosine + 2 Oxidized [2Fe-2S] ferredoxin (R12423, EC 2.8.1.8). Catalysed by lipoyl synthase: AU38_03080.
Step 3: From the substrate of step 1: Octanoyl-[acp] => [Glycine cleavage system H]-N6-octanoyl-L-lysine. Octanoyl-[acp] + Glycine cleavage system H <=> [Glycine cleavage system H]-N6-octanoyl-L-lysine + Acyl-carrier protein (R12428, EC 2.3.1.181). Catalysed by lipoyl(octanoyl) transferase: AU38_03090.
Step 4: [Glycine cleavage system H]-N6-octanoyl-L-lysine => Dihydrolipoylprotein. [Glycine cleavage system H]-N6-octanoyl-L-lysine + [Fe-S] cluster scaffold protein carrying a [4Fe-4S]2+ cluster + 2 S-Adenosyl-L-methionine + 2 Reduced [2Fe-2S] ferredoxin + 8 H+ <=> Dihydrolipoylprotein + [Fe-S] cluster scaffold protein + 2 Hydrogen sulfide + 4 Fe2+ + 2 L-Methionine + 2 5'-Deoxyadenosine + 2 Oxidized [2Fe-2S] ferredoxin (R12424, EC 2.8.1.8). Catalysed by lipoyl synthase: AU38_03080.

[Glycine cleavage system (module M00621, complete in this genome)]
Step 1: Glycine + Lipoylprotein <=> [Protein]-S8-aminomethyldihydrolipoyllysine + CO2 (R03425, EC 1.4.4.2). Catalysed by glycine cleavage system P protein (glycine dehydrogenase): AU38_14720.
Step 2: [Protein]-S8-aminomethyldihydrolipoyllysine + Tetrahydrofolate <=> Dihydrolipoylprotein + 5,10-Methylenetetrahydrofolate + Ammonia (R04125, EC 2.1.2.10). Catalysed by glycine cleavage system T protein (aminomethyltransferase): gcvT (AU38_14730).
Step 3: Dihydrolipoylprotein <=> Lipoylprotein. Dihydrolipoylprotein + NAD+ <=> Lipoylprotein + NADH + H+ (R03815, EC 1.8.1.4). Catalysed by dihydrolipoyl dehydrogenase: AU38_00780.
Step 4: From the substrate of step 2: Glycine + Tetrahydrofolate => Ammonia + 5,10-Methylenetetrahydrofolate. Glycine + Tetrahydrofolate + NAD+ <=> 5,10-Methylenetetrahydrofolate + Ammonia + CO2 + NADH + H+ (R01221, EC 1.4.1.27). Catalysed by glycine cleavage system P protein (glycine dehydrogenase): AU38_14720; dihydrolipoyl dehydrogenase: AU38_00780; glycine cleavage system T protein (aminomethyltransferase): gcvT; glycine cleavage system H protein: AU38_14725.

[Further reactions]
  2-Oxoglutarate + Thiamin diphosphate => 3-Carboxy-1-hydroxypropyl-ThPP. 2-Oxoglutarate + Thiamin diphosphate <=> 3-Carboxy-1-hydroxypropyl-ThPP + CO2 (R00621, EC 1.2.4.2). Catalysed by 2-oxoglutarate dehydrogenase E1 component: AU38_03535.
  3-Carboxy-1-hydroxypropyl-ThPP + Enzyme N6-(lipoyl)lysine <=> [Dihydrolipoyllysine-residue succinyltransferase] S-succinyldihydrolipoyllysine + Thiamin diphosphate (R03316, EC 1.2.4.2). Catalysed by 2-oxoglutarate dehydrogenase E1 component: AU38_03535.
  [Dihydrolipoyllysine-residue succinyltransferase] S-glutaryldihydrolipoyllysine => Enzyme N6-(dihydrolipoyl)lysine + Glutaryl-CoA. Glutaryl-CoA + Enzyme N6-(dihydrolipoyl)lysine <=> CoA + [Dihydrolipoyllysine-residue succinyltransferase] S-glutaryldihydrolipoyllysine (R02571, EC 2.3.1.61). Catalysed by 2-oxoglutarate dehydrogenase E2 component (dihydrolipoamide succinyltransferase): AU38_03540.
  [Dihydrolipoyllysine-residue succinyltransferase] S-succinyldihydrolipoyllysine => Succinyl-CoA + Enzyme N6-(dihydrolipoyl)lysine. Succinyl-CoA + Enzyme N6-(dihydrolipoyl)lysine <=> CoA + [Dihydrolipoyllysine-residue succinyltransferase] S-succinyldihydrolipoyllysine (R02570, EC 2.3.1.61). Catalysed by 2-oxoglutarate dehydrogenase E2 component (dihydrolipoamide succinyltransferase): AU38_03540.
  (R)-Lipoate => Lipoyl-AMP. ATP + (R)-Lipoate <=> Diphosphate + Lipoyl-AMP (R07770, EC 6.3.1.20). Catalysed by lipoate---protein ligase: lplA (AU38_22365).
  Octanoic acid => [Lipoyl-carrier protein E2]-N6-octanoyl-L-lysine. ATP + Octanoic acid + Lipoyl-carrier protein E2 <=> [Lipoyl-carrier protein E2]-N6-octanoyl-L-lysine + AMP + Diphosphate (R12429, EC 6.3.1.20). Catalysed by lipoate---protein ligase: lplA.
  (R)-Lipoate => Lipoylprotein. ATP + (R)-Lipoate + Glycine cleavage system H <=> Lipoylprotein + AMP + Diphosphate (R12433, EC 6.3.1.20). Catalysed by lipoate---protein ligase: lplA.
  Dihydrolipoate => Dihydrolipoyl-AMP. ATP + Dihydrolipoate <=> Dihydrolipoyl-AMP + Diphosphate (R12434). Catalysed by lipoate---protein ligase: lplA.
  (R)-Lipoate => Enzyme N6-(lipoyl)lysine. ATP + (R)-Lipoate + Lipoyl-carrier protein E2 <=> Enzyme N6-(lipoyl)lysine + AMP + Diphosphate (R12449, EC 6.3.1.20). Catalysed by lipoate---protein ligase: lplA.

[Modules complete in this genome]
  Glycine cleavage system (M00621)
  Pyruvate oxidation, pyruvate => acetyl-CoA (M00307)
  Lipoic acid biosynthesis, plants and bacteria, octanoyl-ACP => dihydrolipoyl-E2/H (M00881)
